One subsystem of panAcidaminococcus_fermentans (opencobra/cobratoolbox), a genome-scale metabolic model of Acidaminococcus fermentans DSM 20731: 18 reactions and 4 genes.

- L-alanyl-L-aspartate + Water <=> L-alanine + L-aspartate in the cytosol. Hydrolysis of L-alanyl-L-aspartate, encoded by g.2555.peg.453 or g.2555.peg.2030 or (g.2555.peg.120 or g.2555.peg.1057).
- L-alanyl-L-glutamine + Water <=> L-alanine + L-glutamine in the cytosol. Hydrolysis of L-alanyl-L-glutamine, encoded by g.2555.peg.453 or g.2555.peg.2030 or (g.2555.peg.120 or g.2555.peg.1057).
- L-alanyl-L-glutamate + Water <=> L-alanine + L-glutamate in the cytosol. Hydrolysis of L-alanyl-L-glutamate, encoded by g.2555.peg.453 or g.2555.peg.2030 or (g.2555.peg.120 or g.2555.peg.1057).
- L-alanylglycine + Water <=> L-alanine + Glycine in the cytosol. Hydrolysis of L-alanylglycine, encoded by g.2555.peg.453 or g.2555.peg.2030 or (g.2555.peg.1057 or g.2555.peg.120).
- L-alanyl-L-histidine + Water <=> L-alanine + L-histidine in the cytosol. Hydrolysis of L-alanyl-L-histidine, encoded by g.2555.peg.453 or g.2555.peg.2030 or (g.2555.peg.120 or g.2555.peg.1057).
- L-alanyl-L-leucine + Water <=> L-alanine + L-leucine in the cytosol. Hydrolysis of L-alanyl-L-leucine, encoded by g.2555.peg.453 or g.2555.peg.2030 or (g.2555.peg.1057 or g.2555.peg.120).
- L-alanyl-L-threonine + Water <=> L-alanine + L-threonine in the cytosol. Hydrolysis of L-alanyl-L-threonine, encoded by g.2555.peg.453 or g.2555.peg.2030 or (g.2555.peg.120 or g.2555.peg.1057).
- Water + L-methionyl-L-alanine <=> L-alanine + L-methionine in the cytosol. Hydrolysis of L-methionyl-L-alanine, encoded by g.2555.peg.453 or g.2555.peg.2030 or (g.2555.peg.120 or g.2555.peg.1057).
- Glycyl-L-methionine + Water <=> Glycine + L-methionine in the cytosol. Hydrolysis of Glycyl-L-methionine, encoded by g.2555.peg.453 or g.2555.peg.2030 or (g.2555.peg.1057 or g.2555.peg.120).
- Glycyl-L-asparagine + Water <=> L-asparagine + Glycine in the cytosol. Hydrolysis of Glycyl-L-asparagine, encoded by g.2555.peg.453 or g.2555.peg.2030 or (g.2555.peg.1057 or g.2555.peg.120).
- Glycyl-L-aspartate + Water <=> L-aspartate + Glycine in the cytosol. Hydrolysis of Glycyl-L-aspartate, encoded by g.2555.peg.453 or g.2555.peg.2030 or (g.2555.peg.120 or g.2555.peg.1057).
- Glycyl-L-glutamine + Water <=> L-glutamine + Glycine in the cytosol. Hydrolysis of Glycyl-L-glutamine, encoded by g.2555.peg.453 or g.2555.peg.2030 or (g.2555.peg.120 or g.2555.peg.1057).
- Glycyl-L-glutamate + Water <=> L-glutamate + Glycine in the cytosol. Hydrolysis of Glycyl-L-glutamate, encoded by g.2555.peg.453 or g.2555.peg.2030 or (g.2555.peg.1057 or g.2555.peg.120).
- Glycylleucine + Water <=> Glycine + L-leucine in the cytosol. Hydrolysis of Glycylleucine (EC 3.4.11.2), encoded by g.2555.peg.453 or g.2555.peg.2030 or (g.2555.peg.120 or g.2555.peg.1057).
- Glycylphenylalanine + Water <=> Glycine + L-phenylalanine in the cytosol. Hydrolysis of Glycylphenylalanine (EC 3.4.11.2, 3.4.13), encoded by g.2555.peg.453 or g.2555.peg.2030 or (g.2555.peg.1057 or g.2555.peg.120).
- Glycylproline + Water <=> Glycine + L-proline in the cytosol. Hydrolysis of Prolylglycine (EC 3.4.13.18), encoded by g.2555.peg.453 or g.2555.peg.2030 or (g.2555.peg.1057 or g.2555.peg.120).
- Glycyl-L-tyrosine + Water <=> Glycine + L-tyrosine in the cytosol. Hydrolysis of Glycyl-L-tyrosine, encoded by g.2555.peg.453 or g.2555.peg.2030 or (g.2555.peg.1057 or g.2555.peg.120).
- Gly-Cys + Water => L-cysteine + Glycine in the cytosol. Gly-Cys aminopeptidase, encoded by g.2555.peg.453 or g.2555.peg.2030 or (g.2555.peg.1057 or g.2555.peg.120).

Subsystem: Peptide metabolism